A KEGG organism pathway
Organism: Alteromonas sp. CI.11.F.A3 (Prokaryotes > Bacteria > other Gammaproteobacteria > Alteromonas)
Genes are placed on KEGG's reference pathway by orthology. The organism may not use every step.
Only part of this genome's gene assignments is listed here.

Reactions
* alpha-D-Ribose 1-phosphate <=> D-Ribose 5-phosphate (R01057, EC 5.4.2.2). Catalysed by phosphoglucomutase: pgm (R1T43_13285).

The pathway described above: Pentose phosphate pathway - Alteromonas sp. CI.11.F.A3
KEGG pathway altf00030
Class: Metabolism > Carbohydrate metabolism
